Cardiolipin Biosynthesis CL(13:0/i-13:0/20:0/a-21:0) (SMP0197126)

Organism: Homo sapiens
Category: Metabolite Pathway / Metabolic

Summary:
Cardiolipin (CL) is an important component of the inner mitochondrial membrane where it constitutes about 20% of the total lipid composition. It is essential for the optimal function of numerous enzymes that are involved in mitochondrial energy metabolism (Wikipedia). Cardiolipin biosynthesis occurs mainly in the mitochondria, but there also exists an alternative synthesis route for CDP-diacylglycerol that takes place in the endoplasmic reticulum. This second route may supplement this pathway. All membrane-localized enzymes are coloured dark green in the image. First, dihydroxyacetone phosphate (or glycerone phosphate) from glycolysis is used by the cytosolic enzyme glycerol-3-phosphate dehydrogenase [NAD(+)] to synthesize sn-glycerol 3-phosphate. Second, the mitochondrial outer membrane enzyme glycerol-3-phosphate acyltransferase esterifies an acyl-group to the sn-1 position of sn-glycerol 3-phosphate to form 1-acyl-sn-glycerol 3-phosphate (lysophosphatidic acid or LPA). Third, the enzyme 1-acyl-sn-glycerol-3-phosphate acyltransferase converts LPA into phosphatidic acid (PA or 1,2-diacyl-sn-glycerol 3-phosphate) by esterifying an acyl-group to the sn-2 position of the glycerol backbone. PA is then transferred to the inner mitochondrial membrane to continue cardiolipin synthesis. Fourth, magnesium-dependent phosphatidate cytidylyltransferase catalyzes the conversion of PA into CDP-diacylglycerol. Fifth, CDP-diacylglycerol--glycerol-3-phosphate 3-phosphatidyltransferase synthesizes phosphatidylglycerophosphate (PGP). Sixth, phosphatidylglycerophosphatase and protein-tyrosine phosphatase dephosphorylates PGP to form phosphatidylglycerol (PG). Last, cardiolipin synthase catalyzes the synthesis of cardiolipin by transferring a phosphatidyl group from a second CDP-diacylglycerol to PG. It requires a divalent metal cation cofactor.

References:
PMID 16678169, PMID 21173190, PMID 22409430, PMID 16460752, PMID 24549054, PMID 7772607, PMID 14702039, PMID 17974005